sucrose degradation IV (sucrose phosphorylase) in an organism or community that the file does not name
Subsystem of GCA_014131695.1 (dienerlab/2026_strain_course), a genome-scale metabolic model of an organism or community that the file does not name. It holds 12 reactions and 3 genes.

- ATP + D-Fructose → H+ + ADP + D-fructose-6-phosphate in the cytosol. ATP:D-fructose 6-phosphotransferase (EC 2.7.1.4), no gene assigned.
- D-glucose-6-phosphate ⇌ D-fructose-6-phosphate in the cytosol. D-glucose-6-phosphate aldose-ketose-isomerase (EC 5.3.1.9), encoded by CP036346_1_1303.
- beta-D-Glucose 6-phosphate ⇌ D-fructose-6-phosphate in the cytosol. beta-D-Glucose 6-phosphate ketol-isomerase (EC 5.3.1.9), encoded by CP036346_1_1303.
- Glucose-1-phosphate ⇌ D-glucose-6-phosphate in the cytosol. alpha-D-Glucose 1-phosphate 1,6-phosphomutase (EC 5.4.2.2), encoded by CP036346_1_2139.
- D-glucose-6-phosphate ⇌ beta-D-Glucose 6-phosphate in the cytosol. alpha-D-Glucose 6-phosphate ketol-isomerase (EC 5.3.1.9), encoded by CP036346_1_1303.
- Glucose-1-phosphate ⇌ beta-D-Glucose 6-phosphate in the cytosol. alpha-D-glucose 1,6-phosphomutase (EC 5.4.2.2), encoded by CP036346_1_2139.
- Ribose 1-phosphate ⇌ ribose-5-phosphate in the cytosol. D-Ribose 1,5-phosphomutase (EC 5.4.2.2), encoded by CP036346_1_1524 or CP036346_1_2139.
- alpha-D-Hexose 1-phosphate ⇌ alpha-D-Hexose 6-phosphate in the cytosol. alpha-D-Hexose 1-phosphate 1,6-phosphomutase (EC 5.4.2.2), encoded by CP036346_1_2139.
- ATP + D-Fructose → H+ + ADP + 6-O-phosphonato-beta-D-fructofuranose in the cytosol. ATP:D-fructose 6-phosphotransferase (EC 2.7.1.4), no gene assigned.
- 6-O-phosphonato-alpha-D-glucopyranose ⇌ 6-O-phosphonato-beta-D-fructofuranose in the cytosol. alpha-D-Glucose 6-phosphate ketol-isomerase (EC 5.3.1.9), encoded by CP036346_1_1303.
- Ribose 1-phosphate ⇌ alpha-D-Ribose 5-phosphate in the cytosol. D-Ribose 1,5-phosphomutase (EC 5.4.2.2), encoded by CP036346_1_1524 or CP036346_1_2139.
- ATP + FRUCTOSE → H+ + ADP + 6-O-phosphonato-beta-D-fructofuranose in the cytosol. ATP:D-fructose 6-phosphotransferase (EC 2.7.1.4), no gene assigned.